Cardiolipin Biosynthesis CL(i-13:0/i-24:0/a-13:0/a-21:0) (SMP0060524, PW061474)

Organism: Homo sapiens
Category: Metabolite Pathway / Disease

Summary
Cardiolipin (CL) is an important component of the inner mitochondrial membrane where it constitutes about 20% of the total lipid composition. It is essential for the optimal function of numerous enzymes that are involved in mitochondrial energy metabolism. (Wikipedia) Cardiolipin biosynthesis occurs mainly in the mitochondria, but there also exists an alternative synthesis route for CDP-diacylglycerol that takes place in the endoplasmic reticulum. This second route may supplement this pathway. All membrane-localized enzymes are coloured dark green in the image. First, dihydroxyacetone phosphate (or glycerone phosphate) from glycolysis is used by the cytosolic enzyme glycerol-3-phosphate dehydrogenase [NAD(+)] to synthesize sn-glycerol 3-phosphate. Second, the mitochondrial outer membrane enzyme glycerol-3-phosphate acyltransferase esterifies an acyl-group to the sn-1 position of sn-glycerol 3-phosphate to form 1-acyl-sn-glycerol 3-phosphate (lysophosphatidic acid or LPA). Third, the enzyme 1-acyl-sn-glycerol-3-phosphate acyltransferase converts LPA into phosphatidic acid (PA or 1,2-diacyl-sn-glycerol 3-phosphate) by esterifying an acyl-group to the sn-2 position of the glycerol backbone. PA is then transferred to the inner mitochondrial membrane to continue cardiolipin synthesis. Fourth, magnesium-dependent phosphatidate cytidylyltransferase catalyzes the conversion of PA into CDP-diacylglycerol. Fifth, CDP-diacylglycerol--glycerol-3-phosphate 3-phosphatidyltransferase synthesizes phosphatidylglycerophosphate (PGP). Sixth, phosphatidylglycerophosphatase and protein-tyrosine phosphatase dephosphorylates PGP to form phosphatidylglycerol (PG). Last, cardiolipin synthase catalyzes the synthesis of cardiolipin by transferring a phosphatidyl group from a second CDP-diacylglycerol to PG. It requires a divalent metal cation cofactor. Newly synthesized cardiolipins undergo remodeling, a process carried out by the enzyme tafazzin. A mutated tafazzin gene disrupts this post-synthetic remodeling and causes Barth syndrome (BTHS), an X-linked human disease (PMID: 16973164). BTHS patients seem to lack acyl specificity and consequently, many potential cardiolipin species can exist (PMID: 16226238).

Steps
1. NADH + Dihydroxyacetone phosphate + Hydrogen Ion => NAD + Glycerol 3-phosphate; catalyst: Glycerol-3-phosphate dehydrogenase [NAD(+)], cytoplasmic (GPD1)
2. Isotridecanoyl-CoA + Glycerol 3-phosphate => Coenzyme A + LPA(i-13:0/0:0); catalyst: Glycerol-3-phosphate acyltransferase 1, mitochondrial (GPAM)
3. Isotetracosanoyl-CoA + LPA(i-13:0/0:0) => Coenzyme A + PA(i-13:0/i-24:0); catalyst: 1-acyl-sn-glycerol-3-phosphate acyltransferase epsilon (AGPAT5)
4. Cytidine triphosphate + PA(i-13:0/i-24:0) => CDP-DG(i-13:0/i-24:0) + Pyrophosphate; catalyst: Phosphatidate cytidylyltransferase 2 (CDS2); EC 2.7.7.41
5. CDP-DG(i-13:0/i-24:0) + Glycerol 3-phosphate => Cytidine monophosphate + PGP(i-13:0/i-24:0); catalyst: CDP-diacylglycerol--glycerol-3-phosphate 3-phosphatidyltransferase, mitochondrial (PGS1); EC 2.7.8.5
6. Water + PGP(i-13:0/i-24:0) => PG(i-13:0/i-24:0) + Phosphate; catalyst: Phosphatidylglycerophosphatase and protein-tyrosine phosphatase 1 (PTPMT1)
7. CDP-DG(a-13:0/a-21:0) + PG(i-13:0/i-24:0) => Cytidine monophosphate + CL(i-13:0/i-24:0/a-13:0/a-21:0); catalyst: Cardiolipin synthase (CRLS1)

Linked pathways
Glycolysis via Dihydroxyacetone phosphate

Proteins
Phosphatidate cytidylyltransferase 2 (CDS2, O95674); Cardiolipin synthase (CRLS1, Q9UJA2); CDP-diacylglycerol--glycerol-3-phosphate 3-phosphatidyltransferase, mitochondrial (PGS1, Q32NB8); Glycerol-3-phosphate acyltransferase 1, mitochondrial (GPAM, Q9HCL2); Glycerol-3-phosphate dehydrogenase [NAD(+)], cytoplasmic (GPD1, P21695); Phosphatidylglycerophosphatase and protein-tyrosine phosphatase 1 (PTPMT1, Q8WUK0); 1-acyl-sn-glycerol-3-phosphate acyltransferase epsilon (AGPAT5, Q9NUQ2)

Metabolites
CDP-DG(a-13:0/a-21:0); CDP-DG(i-13:0/i-24:0); CL(i-13:0/i-24:0/a-13:0/a-21:0); Coenzyme A; Cytidine monophosphate; Cytidine triphosphate; Dihydroxyacetone phosphate; Glycerol 3-phosphate; Hydrogen Ion; Isotetracosanoyl-CoA; Isotridecanoyl-CoA; LPA(i-13:0/0:0); NAD; NADH; PA(i-13:0/i-24:0); PG(i-13:0/i-24:0); PGP(i-13:0/i-24:0); Phosphate; Pyrophosphate; Water

References
PMID 16678169, PMID 21173190, PMID 22409430, PMID 18238778, PMID 16460752, PMID 24549054, PMID 7772607, PMID 14702039, PMID 17974005